RAW264_7_v3 (chebaleksandr/MACROPHAGE_BI_2018): Citric Acid Cycle
Organism: Mus musculus
16 reactions and 26 genes.

1. ATP-Citrate lyase, EC 2.3.3.8, 4.1.3.6
   ATP + Citrate + CoA → Acetyl-CoA + ADP + Oxaloacetate + Phosphate  (cytoplasm)
   Genes: (Acly) or (Acly)

2. Malate dehydrogenase, EC 1.1.1.299, 1.1.1.37
   L-Malate + NAD+ ⇌ H+ + NADH + Oxaloacetate  (cytoplasm)
   Genes: (Mdh1b) or (Mdh1)

3. Aconitate hydratase, EC 4.2.1.3
   Citrate ⇌ Isocitrate  (cytoplasm)
   Genes: (Ireb2) or (Aco1)

4. ICDHy
   Isocitrate + NADP+ → 2-Oxoglutarate + CO2 + NADPH  (cytoplasm)
   Genes: Idh1

5. Citrate lyase, EC 4.1.3.6
   Citrate → Acetate + Oxaloacetate  (cytoplasm)
   Genes: (Clybl) or (Clybl)

6. Fumarase, EC 4.2.1.2
   Fumarate + H2O ⇌ L-Malate  (cytoplasm)
   Genes: Fh1

7. Succinate dehydrogenase, EC 1.3.5.1
   Ubiquinone-10 + Succinate ⇌ Fumarate + Ubiquinol-10  (mitochondrion)
   Genes: Sdha and Sdhd and Sdhc and Sdhb

8. Fumarase  mitochondrial, EC 4.2.1.2
   Fumarate + H2O ⇌ L-Malate  (mitochondrion)
   Genes: Fh1

9. Malate dehydrogenase  mitochondrial, EC 1.1.1.299, 1.1.1.37
   L-Malate + NAD+ ⇌ H+ + NADH + Oxaloacetate  (mitochondrion)
   Genes: Mdh2

10. Citrate synthase, EC 2.3.3.1, 2.3.3.16, 2.3.3.3
   Acetyl-CoA + H2O + Oxaloacetate → Citrate + CoA + H+  (mitochondrion)
   Genes: (Cs) or (Cs)

11. Aconitate hydratase, EC 4.2.1.3
   Citrate ⇌ Isocitrate  (mitochondrion)
   Genes: Aco2

12. Isocitrate dehydrogenase  NAD, EC 1.1.1.286, 1.1.1.41
   Isocitrate + NAD+ → 2-Oxoglutarate + CO2 + NADH  (mitochondrion)
   Genes: (Idh3g and Idh3b and Idh3a) or (Idh3b and Idh3g and Idh3a) or (Idh3b and Idh3g and Idh3a) or (Idh3b and Idh3g and Idh3a) or (Idh3g and Idh3a and Idh3b) or (Idh3g and Idh3a and Idh3b)

13. 2-oxoglutarate dehydrogenase, EC 1.2.1.52, 1.2.4.2, 1.8.1.4
   2-Oxoglutarate + CoA + NAD+ → CO2 + NADH + Succinyl-CoA  (mitochondrion)
   Genes: (Ogdh) and (Dld and Pdhx) and (Dlst) or (Ogdh) and (Dld and Pdhx) and (Dlst)

14. Succinyl-CoA ligase (GDP-forming), EC 6.2.1.4
   CoA + GTP + Succinate ⇌ GDP + Phosphate + Succinyl-CoA  (mitochondrion)
   Genes: Suclg1 and Suclg2

15. Succinate  CoA ligase  ADP forming, EC 6.2.1.5
   ATP + CoA + Succinate ⇌ ADP + Phosphate + Succinyl-CoA  (mitochondrion)
   Genes: Suclg1 and Sucla2

16. ICDHyrm
   Isocitrate + NADP+ ⇌ 2-Oxoglutarate + CO2 + NADPH  (mitochondrion)
   Genes: Idh2

Genes: Acly, Ireb2, Aco1, Aco2, Ogdh, Dld, Pdhx, Dlst, Clybl, Cs, Fh1, Idh3g, Idh3b, Idh3a, Idh1, Idh2, Mdh1b, Mdh1, Mdh2, Sdha, Sdhd, Sdhc, Sdhb, Suclg1, Suclg2, Sucla2